Cardiolipin Biosynthesis CL(10:0/20:1(13Z)/20:1(11Z)/22:1(9Z)) (SMP0005047, PW005845)

Organism: Saccharomyces cerevisiae
Category: Metabolic

Summary
The biosynthesis of cardiolipin (CL) begins in the endoplasmic reticulum. Glycerone phosphate interacts with an NADPH resulting in the release of NADP and glycerol 3-phosphate. Glycerol 3-phosphate reacts with glycerol-3-phosphate O-acyltransferase resulting in the release of 1-acyl-sn-glycerol 3-phosphate (lysophosphatidic acid or LysoPA). The resulting compound reacts with an acyl-CoA via lysophosphatidate acyltransferase, resulting in the release of a phosphatidic acid (PA or 1,2-diacyl-sn-glycerol 3-phosphate). Phosphatidic acid is transported to the mitochondrial outer membrane. Once in, it gets transported into the mitochondrial inner membrane. The phosphatidic acid reacts with cytidine triphosphate through a phosphatidate cytidyltransferase resulting in the release of a CDP-diacylglycerol (CDP-DG). The resulting compound reacts with a glycerol 3-phosphate through a CDP-diacylglycerol-glycerol-3-phosphate 3-phosphatidyltransferase resulting in the release of cytidine monophosphate and phosphatidylglycerophosphate (PGP). PGP reacts with phosphatidylglycerophosphatase GEP4 resulting in the release of phosphatidylglycerol (PG). PG reacts with a CDP-DG through a cardiolipin synthase resulting in the release of CL and cytidine monophosphate. Cardiolipin remodelling begins with the removal of an acyl chain to form 1-monolysocardiolipin (1-MLCL) via the lipase Cld1p. This is followed by the enzyme Taz1p transferring an acyl chain from a phospholipid (e.g. phosphatidylcholine) to reform cardiolipin.

Steps
1. Hydrogen Ion + Glycerone phosphate + NADPH => NADP + Glycerol 3-phosphate
2. (2E)-Hexadecenoyl-CoA + Glycerol 3-phosphate => Coenzyme A + 1-palmitoylglycerol 3-phosphate; catalysed by Glycerol-3-phosphate O-acyltransferase (GPT2, SCT1)
3. Palmityl-CoA + 1-palmitoylglycerol 3-phosphate => Coenzyme A + PA(10:0/20:1(13Z)); catalysed by oleoyl-CoA: lysophosphatidate acyltransferase (LOA1, ALE1, TGL4, SLC1, TGL5)
4. Transport: PA(10:0/20:1(13Z)) [Endoplasmic Reticulum] => PA(10:0/20:1(13Z)) [Mitochondrial Outer Membrane]; transporter: ERMES COMPLEX (MMM1, MDM12, MDM10, MDM34)
5. Transport: PA(10:0/20:1(13Z)) [Mitochondrial Outer Membrane] => PA(10:0/20:1(13Z)) [Inner Membrane]; transporter: Ups1/Mdm35p heterodimer (UPS1, MDM35)
6. PA(10:0/20:1(13Z)) + Cytidine triphosphate + Hydrogen Ion => CDP-DG(10:0/20:1(13Z)) + Pyrophosphate; catalysed by Phosphatidate cytidylyltransferase (CDS1, TAM41); EC 2.7.7.41
7. CDP-DG(10:0/20:1(13Z)) + Glycerol 3-phosphate => Cytidine monophosphate + PGP(10:0/20:1(13Z)) + Hydrogen Ion; catalysed by CDP-diacylglycerol--glycerol-3-phosphate 3-phosphatidyltransferase (PGS1); EC 2.7.8.5
8. Water + PGP(10:0/20:1(13Z)) => PG(10:0/20:1(13Z)) + Phosphate; catalysed by Phosphatidylglycerophosphatase GEP4, mitochondrial (GEP4); EC 3.1.3.27
9. PG(10:0/20:1(13Z)) + CDP-DG(20:1(11Z)/22:1(9Z)) => Cytidine monophosphate + CL(10:0/20:1(13Z)/20:1(11Z)/22:1(9Z)) + Hydrogen Ion; catalysed by Cardiolipin synthase (CMP-forming) (CRD1); EC 2.7.8.41
10. CL(10:0/20:1(13Z)/20:1(11Z)/22:1(9Z)) => CL(10:0/20:1(13Z)/20:1(11Z)/22:1(9Z)) (the change is not specified)
11. CL(10:0/20:1(13Z)/20:1(11Z)/22:1(9Z)) => 1-MLCL(0:0/16:0/16:0/16:0); catalysed by lipase Cldp1 (CENPK1137D_3078)
12. 1-MLCL(0:0/16:0/16:0/16:0) => 2-MLCL(16:0/16:0/16:0/0:0)
13. 2-MLCL(16:0/16:0/16:0/0:0) => 2-MLCL(16:0/16:0/16:0/0:0) (the change is not specified)
14. 2-MLCL(16:0/16:0/16:0/0:0) => CL(10:0/20:1(13Z)/20:1(11Z)/22:1(9Z)); catalysed by transacylase Taz1p (CENPK1137D_1833)

Proteins
Glycerol-3-phosphate O-acyltransferase 2 (GPT2, P36148); Glycerol-3-phosphate O-acyltransferase 1 (SCT1, P32784); acyl-CoA:lyso-phospholipid acyltransferase (ALE1, Q08548); Probable 1-acyl-sn-glycerol-3-phosphate acyltransferase (SLC1, P33333); Lipase 4 (TGL4, P36165); Lysophosphatidic acid:oleoyl-CoA acyltransferase 1 (LOA1, Q06508); Lipase 5 (TGL5, Q12043); CDP-diacylglycerol--glycerol-3-phosphate 3-phosphatidyltransferase (PGS1, P25578); Phosphatidate cytidylyltransferase, mitochondrial (TAM41, P53230); Phosphatidylglycerophosphatase GEP4, mitochondrial (GEP4, P38812); Protein UPS1, mitochondrial (UPS1, Q05776); Mitochondrial distribution and morphology protein 34 (MDM34, P53083); Phosphatidate cytidylyltransferase (CDS1, P38221); Mitochondrial distribution and morphology protein 35 (MDM35, O60200); Maintenance of mitochondrial morphology protein 1 (MMM1, P41800); Mitochondrial distribution and morphology protein 10 (MDM10, P18409); Mitochondrial distribution and morphology protein 12 (MDM12, Q92328); Cardiolipin synthase (CMP-forming) (CRD1, Q07560); lipase Cldp1 (CENPK1137D_3078, N1P9W4); transacylase Taz1p (CENPK1137D_1833, N1NWI7)

Metabolites
(2E)-Hexadecenoyl-CoA; 1-MLCL(0:0/16:0/16:0/16:0); 1-palmitoylglycerol 3-phosphate; 2-MLCL(16:0/16:0/16:0/0:0); CDP-DG(10:0/20:1(13Z)); CDP-DG(20:1(11Z)/22:1(9Z)); CL(10:0/20:1(13Z)/20:1(11Z)/22:1(9Z)); Coenzyme A; Cytidine monophosphate; Cytidine triphosphate; Glycerol 3-phosphate; Glycerone phosphate; Hydrogen Ion; NADP; NADPH; PA(10:0/20:1(13Z)); PG(10:0/20:1(13Z)); PGP(10:0/20:1(13Z)); Palmityl-CoA; Phosphate; Pyrophosphate; Water